Lactobacillus plantarum strain FBR4 (Tjmoutinho/Lactobacillus): Porphyrin and chlorophyll metabolism
Organism: Lactiplantibacillus plantarum
16 reactions and 3 genes.
The model file names no subsystems; reactions are grouped by the subsystem or pathway that their identifiers have in BiGG, VMH, KEGG or MetaCyc, so a group may be only a fragment of its pathway.

reaction | equation | compartment | EC | gene rule | PMID
L-Glutamate:tRNA(Glu) ligase (AMP-forming) | ATP + L-Glutamate + tRNA-Glu -> PPi + AMP + H+ + L-Glutamyl-tRNA-Glu | cytosol | 6.1.1.17, 6.1.1.24 | 1590_._197_._peg_._1010 | -
precorrin-8X methylmutase | 2 H+ + Cobalt-precorrin 8 <-> Cobyrinate | cytosol | 5.4.1.2, 5.4.99.60 | 1590_._197_._peg_._3190 | -
Precorrin 8X 11,12-methylmutase | 3 H+ + Precorrin 8 <-> Hydrogenobyrinate | cytosol | 5.4.1.2, 5.4.99.61 | 1590_._197_._peg_._3190 | -
protoheme ferro-lyase (protoporphyrin-forming) | Protoporphyrin + Fe2+ <-> Heme + 2 H+ | cytosol | 4.99.1.1 | 1590_._197_._peg_._1771 | -
Nicotinate-nucleotide:dimethylbenzimidazole phospho-D-ribosyltransferase | Nicotinate ribonucleotide + Dimethylbenzimidazole -> H+ + Niacin + alpha-Ribazole 5'-phosphate | cytosol | 2.4.2.21 | - | -
alpha-ribazole 5-phosphate phosphatase | H2O + alpha-Ribazole 5'-phosphate -> Phosphate + alpha-Ribazole | cytosol | 3.1.3.73 | - | -
Adenosylcobalamin 5'-phosphate synthase | alpha-Ribazole + Adenosylcobinamide-GDP -> H+ + GMP + Calomide | cytosol | 2.7.8.26 | - | -
ATP:cobinamide Cobeta-adenosyltransferase | ATP + H+ + Cobinamide -> Triphosphate + Adenosyl cobinamide | cytosol | 2.5.1.17 | - | -
rxn04413 | GTP + Adenosyl cobinamide -> GDP + H+ + Adenosyl cobinamide phosphate | cytosol | 2.7.1.156 | - | -
Adenosyl cobinamide phosphate guanyltransferase | GTP + Adenosyl cobinamide phosphate -> PPi + H+ + Adenosylcobinamide-GDP | cytosol | 2.7.7.62 | - | -
Protoporphyrinogen-IX:oxygen oxidoreductase | 6 H2O + 2 Protoporphyrin -> 3 O2 + 2 ProtoporphyrinogenIX | cytosol | 1.3.3.4 | - | -
Coproporphyrinogen:oxygen oxidoreductase(decarboxylating) | 2 H2O + 2 CO2 + ProtoporphyrinogenIX -> O2 + 2 H+ + CoproporphyrinogenIII | cytosol | 1.3.3.3 | - | -
Uroporphyrinogen-III carboxy-lyase | 4 CO2 + CoproporphyrinogenIII -> 4 H+ + UroporphyrinogenIII | cytosol | 4.1.1.37 | - | -
S-Adenosyl-L-methionine:uroporphyrin-III C-methyltransferase | 2 S-Adenosyl-L-methionine + UroporphyrinogenIII -> 2 S-Adenosyl-homocysteine + H+ + Precorrin 2 | cytosol | 2.1.1.107 | - | -
S-Adenosyl-L-methionine:uroporphyrin-III C-methyltransferase | NAD + Precorrin 2 -> NADH + 2 H+ + Sirohydrochlorin | cytosol | 1.3.1.76 | - | -
S-Adenosyl-L-methionine:uroporphyrin-III C-methyltransferase | Sirohydrochlorin + Fe2+ -> 2 H+ + Siroheme | cytosol | 4.99.1.4 | - | -